Path2Models BMID000000140352: Polyketide sugar unit biosynthesis
Organism: Dictyoglomus turgidum (strain Z-1310 / DSM 6724)
4 reactions and 4 genes.
The model assigns no subsystems; reactions are grouped by the KEGG pathway of their KEGG reaction, so a group may be only a fragment of its pathway. Arrows are two-way because the pipeline did not curate directions.

1. dTDP-6-deoxy-L-talose:NADP+ 4-oxidoreductase (MNXR19172_i), EC 1.1.1.133, 1.1.1.134
   H(+) + dTDP-4-dehydro-6-deoxy-L-mannose(2-) + NADPH ⇌ NADP(+) + dTDP-6-deoxy-beta-L-mannose  (intracellular)
   Genes: Dtur_0328 or MetaCyc_GH4F_328_MONOMER
   KEGG R02776, R02777

2. dTDP-4-dehydro-6-deoxy-D-glucose 3,5-epimerase (MNXR20325_i), EC 5.1.3.13
   dTDP-4-dehydro-6-deoxy-L-mannose(2-) ⇌ dTDP-4-dehydro-6-deoxy-alpha-D-glucose  (intracellular)
   KEGG R06514

3. dTDPglucose 4,6-hydro-lyase (MNXR5009_i), EC 4.2.1.46
   H2O + dTDP-4-dehydro-6-deoxy-alpha-D-glucose ⇌ dTDP-alpha-D-glucose  (intracellular)
   Genes: MetaCyc_GH4F_351_MONOMER
   KEGG R06513

4. dTTP:alpha-D-glucose-1-phosphate thymidylyltransferase (MNXR31449_i), EC 2.7.7.24, 2.7.7.33
   H(+) + diphosphate(3-) + dTDP-alpha-D-glucose ⇌ H(+) + dTTP(3-) + alpha-D-glucose 1-phosphate(2-)  (intracellular)
   Genes: MetaCyc_GH4F_909_MONOMER
   KEGG R02328

Genes: Dtur_0328, MetaCyc_GH4F_328_MONOMER, MetaCyc_GH4F_909_MONOMER, MetaCyc_GH4F_351_MONOMER